# Biosynthesis of nucleotide sugars - Roseateles amylovorans
KEGG pathway roi01250
Organism: Roseateles amylovorans (Prokaryotes > Bacteria > Betaproteobacteria > Roseateles)
The steps and any description are KEGG's general ones. This genome's genes are matched to them by orthology.
Only part of this genome's gene assignments is listed here.
Class: Pathway map

UDP-MurNAc biosynthesis, Fru-6P => UDP-MurNAc (module M00995, complete in this genome)
(1) D-Fructose 6-phosphate => D-Glucosamine 6-phosphate. L-Glutamine + D-Fructose 6-phosphate <=> L-Glutamate + D-Glucosamine 6-phosphate (R00768, EC 2.6.1.16). Catalysed by glutamine---fructose-6-phosphate transaminase (isomerizing): N4261_02885, glmS (N4261_03655).
(2) D-Glucosamine 6-phosphate => alpha-D-Glucosamine 1-phosphate. alpha-D-Glucosamine 1-phosphate <=> D-Glucosamine 6-phosphate (R02060, EC 5.4.2.10). Catalysed by phosphoglucosamine mutase: glmM (N4261_15405).
(3) alpha-D-Glucosamine 1-phosphate => N-Acetyl-alpha-D-glucosamine 1-phosphate. Acetyl-CoA + alpha-D-Glucosamine 1-phosphate <=> CoA + N-Acetyl-alpha-D-glucosamine 1-phosphate (R05332, EC 2.3.1.157). Catalysed by bifunctional UDP-N-acetylglucosamine pyrophosphorylase / glucosamine-1-phosphate N-acetyltransferase: glmU (N4261_05420).
(4) N-Acetyl-alpha-D-glucosamine 1-phosphate => UDP-N-acetyl-alpha-D-glucosamine. UTP + N-Acetyl-alpha-D-glucosamine 1-phosphate <=> Diphosphate + UDP-N-acetyl-alpha-D-glucosamine (R00416, EC 2.7.7.23). Catalysed by bifunctional UDP-N-acetylglucosamine pyrophosphorylase / glucosamine-1-phosphate N-acetyltransferase: glmU.
(5) UDP-N-acetyl-alpha-D-glucosamine => UDP-N-acetyl-3-(1-carboxyvinyl)-D-glucosamine. Phosphoenolpyruvate + UDP-N-acetyl-alpha-D-glucosamine <=> UDP-N-acetyl-3-(1-carboxyvinyl)-D-glucosamine + Orthophosphate (R00660, EC 2.5.1.7). Catalysed by UDP-N-acetylglucosamine 1-carboxyvinyltransferase: N4261_25820.
(6) UDP-N-acetyl-3-(1-carboxyvinyl)-D-glucosamine => UDP-N-acetylmuramate. UDP-N-acetylmuramate + NAD+ <=> UDP-N-acetyl-3-(1-carboxyvinyl)-D-glucosamine + NADH + H+ (R03191, EC 1.3.1.98). Catalysed by UDP-N-acetylmuramate dehydrogenase: murB (N4261_15170). Alternatively: UDP-N-acetylmuramate + NADP+ <=> UDP-N-acetyl-3-(1-carboxyvinyl)-D-glucosamine + NADPH + H+ (R03192, EC 1.3.1.98). Catalysed by UDP-N-acetylmuramate dehydrogenase: murB.

CMP-KDO biosynthesis, ribulose-5P => CMP-KDO (module M00063, complete in this genome)
(1) D-Ribulose 5-phosphate => D-Arabinose 5-phosphate. D-Arabinose 5-phosphate <=> D-Ribulose 5-phosphate (R01530, EC 5.3.1.13). Catalysed by arabinose-5-phosphate isomerase: N4261_25940.
(2) D-Arabinose 5-phosphate => 3-Deoxy-D-manno-octulosonate 8-phosphate. 3-Deoxy-D-manno-octulosonate 8-phosphate + Orthophosphate <=> Phosphoenolpyruvate + D-Arabinose 5-phosphate + H2O (R03254, EC 2.5.1.55). Catalysed by 2-dehydro-3-deoxyphosphooctonate aldolase (KDO 8-P synthase): kdsA (N4261_06160).
(3) 3-Deoxy-D-manno-octulosonate 8-phosphate => 3-Deoxy-D-manno-octulosonate. 3-Deoxy-D-manno-octulosonate 8-phosphate + H2O <=> 3-Deoxy-D-manno-octulosonate + Orthophosphate (R03350, EC 3.1.3.45). Catalysed by 3-deoxy-D-manno-octulosonate 8-phosphate phosphatase (KDO 8-P phosphatase): N4261_25935.
(4) 3-Deoxy-D-manno-octulosonate => CMP-3-deoxy-D-manno-octulosonate. CTP + 3-Deoxy-D-manno-octulosonate <=> Diphosphate + CMP-3-deoxy-D-manno-octulosonate (R03351, EC 2.7.7.38). Catalysed by 3-deoxy-manno-octulosonate cytidylyltransferase (CMP-KDO synthetase): kdsB (N4261_09225).

dTDP-L-Rha biosynthesis, Glc-1P => dTDP-L-Rha (module M00793, complete in this genome)
(1) D-Glucose 1-phosphate => dTDP-glucose. dTTP + D-Glucose 1-phosphate <=> Diphosphate + dTDP-glucose (R02328, EC 2.7.7.24). Catalysed by glucose-1-phosphate thymidylyltransferase: rfbA (N4261_06175).
(2) dTDP-glucose => dTDP-4-oxo-6-deoxy-D-glucose. dTDP-glucose <=> dTDP-4-oxo-6-deoxy-D-glucose + H2O (R06513, EC 4.2.1.46). Catalysed by dTDP-glucose 4,6-dehydratase: rfbB (N4261_06185).
(3) dTDP-4-oxo-6-deoxy-D-glucose <=> dTDP-4-dehydro-beta-L-rhamnose (R06514, EC 5.1.3.13). Catalysed by dTDP-4-dehydrorhamnose 3,5-epimerase: rfbC (N4261_06170).
(4) dTDP-4-dehydro-beta-L-rhamnose => dTDP-L-rhamnose. dTDP-L-rhamnose + NADP+ <=> dTDP-4-dehydro-beta-L-rhamnose + NADPH + H+ (R02777, EC 1.1.1.133). Catalysed by dTDP-4-dehydrorhamnose reductase: rfbD (N4261_06180), N4261_22070.

UDP-MurNAc biosynthesis, anhMurNAc => UDP-MurNAc (module M00996, complete in this genome)
(1) 1,6-Anhydro-N-acetyl-beta-muramate => N-Acetylmuramic acid 6-phosphate. ATP + 1,6-Anhydro-N-acetyl-beta-muramate + H2O <=> ADP + N-Acetylmuramic acid 6-phosphate (R12755, EC 2.7.1.170). Catalysed by anhydro-N-acetylmuramic acid kinase: N4261_05065.
(2) N-Acetylmuramic acid 6-phosphate => N-Acetylmuramate. N-Acetylmuramic acid 6-phosphate + H2O <=> N-Acetylmuramate + Orthophosphate (R11785, EC 3.1.3.105). Catalysed by N-acetyl-D-muramate 6-phosphate phosphatase: gph (N4261_16615).
(3) N-Acetylmuramate => N-Acetylmuramic acid alpha-1-phosphate. N-Acetylmuramate + ATP <=> N-Acetylmuramic acid alpha-1-phosphate + ADP (R11024, EC 2.7.1.221). Catalysed by N-acetylmuramate 1-kinase: N4261_24605.
(4) N-Acetylmuramic acid alpha-1-phosphate => UDP-N-acetylmuramate. N-Acetylmuramic acid alpha-1-phosphate + UTP <=> UDP-N-acetylmuramate + Diphosphate (R11025, EC 2.7.7.99). Catalysed by N-acetyl-alpha-D-muramate 1-phosphate uridylyltransferase: N4261_24260.

UDP-Glc biosynthesis, Glc => UDP-Glc (module M00549, complete in this genome)
(1) alpha-D-Glucose => alpha-D-Glucose 6-phosphate. ATP + alpha-D-Glucose <=> ADP + alpha-D-Glucose 6-phosphate (R01786, EC 2.7.1.2). Catalysed by glucokinase: glk (N4261_18015), N4261_18020, glk (N4261_24495).
(2) alpha-D-Glucose 6-phosphate => D-Glucose 1-phosphate. D-Glucose 1-phosphate <=> alpha-D-Glucose 6-phosphate (R00959, EC 5.4.2.2). Catalysed by phosphoglucomutase: pgm (N4261_13465).
(3) D-Glucose 1-phosphate => UDP-glucose. UTP + D-Glucose 1-phosphate <=> Diphosphate + UDP-glucose (R00289, EC 2.7.7.9). Catalysed by UTP--glucose-1-phosphate uridylyltransferase: galU (N4261_14495).

GDP-Man biosynthesis, Fru-6P => GDP-Man (module M01000, complete in this genome)
(1) D-Fructose 6-phosphate <=> D-Mannose 6-phosphate. D-Mannose 6-phosphate <=> D-Fructose 6-phosphate (R00772, EC 5.3.1.8). Catalysed by mannose-1-phosphate guanylyltransferase / mannose-6-phosphate isomerase: N4261_06195.
(2) D-Mannose 6-phosphate <=> D-Mannose 1-phosphate (R01818, EC 5.4.2.8). Catalysed by phosphomannomutase: N4261_10585.
(3) D-Mannose 1-phosphate => GDP-mannose. GTP + D-Mannose 1-phosphate <=> Diphosphate + GDP-mannose (R00885, EC 2.7.7.13). Catalysed by mannose-1-phosphate guanylyltransferase / mannose-6-phosphate isomerase: N4261_06195.

UDP-Gal biosynthesis, Gal => UDP-Gal (module M00554, complete in this genome)
(1) alpha-D-Galactose => alpha-D-Galactose 1-phosphate. ATP + alpha-D-Galactose <=> ADP + alpha-D-Galactose 1-phosphate (R01092, EC 2.7.1.6). Catalysed by galactokinase: galK (N4261_12240).
(2) alpha-D-Galactose 1-phosphate => UDP-alpha-D-galactose. UDP-glucose + alpha-D-Galactose 1-phosphate <=> D-Glucose 1-phosphate + UDP-alpha-D-galactose (R00955, EC 2.7.7.12). Catalysed by UDPglucose--hexose-1-phosphate uridylyltransferase: N4261_12245.

UDP-GlcA/GalA biosynthesis, UDP-Glc => UDP-GlcA => UDP-GalA (module M00999, complete in this genome)
(1) UDP-glucose => UDP-glucuronate. UDP-glucose + H2O + 2 NAD+ <=> UDP-glucuronate + 2 NADH + 2 H+ (R00286, EC 1.1.1.22). Catalysed by UDPglucose 6-dehydrogenase: N4261_06155.
(2) UDP-glucuronate <=> UDP-D-galacturonate (R01385, EC 5.1.3.6). Catalysed by UDP-glucuronate 4-epimerase: N4261_06150.

UDP-Galf biosynthesis, UDP-Glc => UDP-Galf (module M01004, complete in this genome)
(1) UDP-glucose <=> UDP-alpha-D-galactose (R00291, EC 5.1.3.2). Catalysed by UDP-glucose 4-epimerase: galE (N4261_06200), N4261_22025.
(2) UDP-alpha-D-galactose <=> UDP-alpha-D-galactofuranose (R00505, EC 5.4.99.9). Catalysed by UDP-galactopyranose mutase: glf (N4261_16695).

UDP-ManNAc3NAcA biosynthesis, UDP-GlcNAc => UDP-ManNAc3NAcA (module M01035, partly present)
(1) UDP-N-acetyl-alpha-D-glucosamine => UDP-N-acetyl-2-amino-2-deoxy-D-glucuronate. UDP-N-acetyl-alpha-D-glucosamine + 2 NAD+ + H2O <=> UDP-N-acetyl-2-amino-2-deoxy-D-glucuronate + 2 NADH + 2 H+ (R00421, EC 1.1.1.136). Catalysed by UDP-N-acetyl-D-glucosamine/UDP-N-acetyl-D-galactosamine dehydrogenase: N4261_06190.
(2) UDP-N-acetyl-2-amino-2-deoxy-D-glucuronate => UDP-2-acetamido-2-deoxy-alpha-D-ribo-hex-3-uluronate. UDP-N-acetyl-2-amino-2-deoxy-D-glucuronate + NAD+ <=> UDP-2-acetamido-2-deoxy-alpha-D-ribo-hex-3-uluronate + NADH + H+ (R10140, EC 1.1.1.335). Catalysed by UDP-N-acetyl-2-amino-2-deoxyglucuronate dehydrogenase: N4261_22140.
(3) UDP-2-acetamido-2-deoxy-alpha-D-ribo-hex-3-uluronate => UDP-2-acetamido-3-amino-2,3-dideoxy-alpha-D-glucuronate. UDP-2-acetamido-2-deoxy-alpha-D-ribo-hex-3-uluronate + L-Glutamate <=> UDP-2-acetamido-3-amino-2,3-dideoxy-alpha-D-glucuronate + 2-Oxoglutarate (R10141, EC 2.6.1.98). Catalysed by UDP-2-acetamido-2-deoxy-ribo-hexuluronate aminotransferase: N4261_22130.
(4) UDP-2-acetamido-3-amino-2,3-dideoxy-alpha-D-glucuronate => UDP-2,3-diacetamido-2,3-dideoxy-alpha-D-glucuronate. Acetyl-CoA + UDP-2-acetamido-3-amino-2,3-dideoxy-alpha-D-glucuronate <=> CoA + UDP-2,3-diacetamido-2,3-dideoxy-alpha-D-glucuronate (R10100, EC 2.3.1.201). Catalysed by UDP-2-acetamido-3-amino-2,3-dideoxy-glucuronate N-acetyltransferase: N4261_22135.
(5) UDP-2,3-diacetamido-2,3-dideoxy-alpha-D-glucuronate => UDP-2,3-diacetamido-2,3-dideoxy-alpha-D-mannuronate. Reaction R09600.

UDP-L-FucNAc biosynthesis, UDP-GlcNAc => UDP-L-FucNAc (module M00923, partly present)
(1) UDP-N-acetyl-alpha-D-glucosamine => UDP-2-acetamido-2,6-dideoxy-beta-L-arabino-hexos-4-ulose. UDP-N-acetyl-alpha-D-glucosamine <=> UDP-2-acetamido-2,6-dideoxy-beta-L-arabino-hexos-4-ulose + H2O (R09697, EC 4.2.1.115). Catalysed by UDP-N-acetylglucosamine 4,6-dehydratase: N4261_22075.
(2) UDP-2-acetamido-2,6-dideoxy-beta-L-arabino-hexos-4-ulose => UDP-2-acetamido-2,6-dideoxy-beta-L-lyxo-4-hexulose. Reaction R12553.
(3) UDP-2-acetamido-2,6-dideoxy-beta-L-lyxo-4-hexulose => UDP-2-acetamido-2,6-dideoxy-beta-L-talose. Reaction R12552.
(4) UDP-2-acetamido-2,6-dideoxy-beta-L-talose <=> UDP-N-acetyl-beta-L-fucosamine (R10676, EC 5.1.3.28). Catalysed by UDP-N-acetyl-L-fucosamine synthase: wecB (N4261_22080).

GDP-DDmanHep biosynthesis, sedoheptulose-7P => GDP-DDmanHep (module M01028, partly present)
(1) Sedoheptulose 7-phosphate <=> D-glycero-alpha-D-manno-Heptose 7-phosphate (R09769, EC 5.3.1.28). Catalysed by D-sedoheptulose 7-phosphate isomerase: N4261_04995.
(2) D-glycero-alpha-D-manno-Heptose 7-phosphate => D-glycero-alpha-D-manno-Heptose 1,7-bisphosphate. Reaction R09770.
(3) D-glycero-alpha-D-manno-Heptose 1,7-bisphosphate => D-glycero-alpha-D-manno-Heptose 1-phosphate. D-glycero-alpha-D-manno-Heptose 1,7-bisphosphate + H2O <=> D-glycero-alpha-D-manno-Heptose 1-phosphate + Orthophosphate (R09771, EC 3.1.3.83). Catalysed by D-glycero-D-manno-heptose 1,7-bisphosphate phosphatase: N4261_11930, gmhB (N4261_23320).
(4) D-glycero-alpha-D-manno-Heptose 1-phosphate => GDP-D-glycero-alpha-D-manno-heptose. Reaction R09772.

Further reactions
  5-N-Acetyl-7-N-(D-alanyl)-legionaminic acid => CMP-5-N-acetyl-7-N-(D-alanyl)-legionaminic acid. 5-N-Acetyl-7-N-(D-alanyl)-legionaminic acid + CTP <=> CMP-5-N-acetyl-7-N-(D-alanyl)-legionaminic acid + Diphosphate (R12562, EC 2.7.7.-). Catalysed by 5-N-acetyl-7-N-(D-alanyl)-legionaminic acid cytidylyltransferase: N4261_22000.
  Sedoheptulose 7-phosphate <=> D-glycero-beta-D-manno-Heptose 7-phosphate (R05645, EC 5.3.1.28). Catalysed by D-sedoheptulose 7-phosphate isomerase: N4261_04995.
  D-glycero-beta-D-manno-Heptose 1,7-bisphosphate => D-glycero-beta-D-manno-Heptose 1-phosphate. D-glycero-beta-D-manno-Heptose 1,7-bisphosphate + H2O <=> D-glycero-beta-D-manno-Heptose 1-phosphate + Orthophosphate (R05647, EC 3.1.3.82). Catalysed by D-glycero-D-manno-heptose 1,7-bisphosphate phosphatase: N4261_11930, gmhB.
  CDP-4-dehydro-6-deoxy-D-glucose => CDP-4-dehydro-3,6-dideoxy-D-glucose. CDP-4-dehydro-3,6-dideoxy-D-glucose + NAD+ + H2O <=> CDP-4-dehydro-6-deoxy-D-glucose + NADH + H+ (R03391, EC 1.17.1.1). Catalysed by CDP-4-dehydro-6-deoxyglucose reductase, E3: N4261_14530.
  CDP-4-dehydro-6-deoxy-D-glucose => CDP-4-dehydro-3,6-dideoxy-D-glucose. CDP-4-dehydro-3,6-dideoxy-D-glucose + NADP+ + H2O <=> CDP-4-dehydro-6-deoxy-D-glucose + NADPH + H+ (R03392, EC 1.17.1.1). Catalysed by CDP-4-dehydro-6-deoxyglucose reductase, E3: N4261_14530.
  GDP-mannose => GDP-4-dehydro-6-deoxy-D-mannose. GDP-mannose <=> GDP-4-dehydro-6-deoxy-D-mannose + H2O (R00888, EC 4.2.1.47). Catalysed by GDPmannose 4,6-dehydratase: gmd (N4261_22005).
  UDP-N-acetyl-D-galactosamine => UDP-N-acetyl-D-galactosaminuronic acid. UDP-N-acetyl-D-galactosamine + 2 NAD+ + H2O <=> UDP-N-acetyl-D-galactosaminuronic acid + 2 NADH + 2 H+ (R06894, EC 1.1.1.-). Catalysed by UDP-N-acetyl-D-glucosamine/UDP-N-acetyl-D-galactosamine dehydrogenase: N4261_06190.
  UDP-N-acetyl-alpha-D-glucosamine <=> UDP-N-acetyl-D-mannosamine (R00420, EC 5.1.3.14). Catalysed by UDP-N-acetylglucosamine 2-epimerase (non-hydrolysing): wecB (N4261_06165).
  alpha-D-Glucose 6-phosphate <=> D-Fructose 6-phosphate (R13199, EC 5.3.1.9). Catalysed by glucose-6-phosphate isomerase: pgi (N4261_22810).
  UDP-L-arabinose <=> UDP-L-arabinofuranose (R09009, EC 5.4.99.9). Catalysed by UDP-galactopyranose mutase: glf.
  N-Acetyl-D-glucosamine => N-Acetyl-alpha-D-glucosamine 1-phosphate. N-Acetyl-D-glucosamine + ATP <=> N-Acetyl-alpha-D-glucosamine 1-phosphate + ADP (R08968, EC 2.7.1.162, 2.7.1.-). Catalysed by N-acetylmuramate 1-kinase: N4261_24605.
  D-Fructose => D-Fructose 6-phosphate. ATP + D-Fructose <=> ADP + D-Fructose 6-phosphate (R00760, EC 2.7.1.4). Catalysed by fructokinase: N4261_08575.

Modules complete in this genome
  CMP-KDO biosynthesis, ribulose-5P => CMP-KDO (M00063)
  UDP-Glc biosynthesis, Glc => UDP-Glc (M00549)
  UDP-Gal biosynthesis, Gal => UDP-Gal (M00554)
  dTDP-L-Rha biosynthesis, Glc-1P => dTDP-L-Rha (M00793)
  UDP-GlcNAc biosynthesis, prokaryotes, Fru-6P => UDP-GlcNAc (M00909)
  UDP-MurNAc biosynthesis, Fru-6P => UDP-MurNAc (M00995)
  UDP-GlcA/GalA biosynthesis, UDP-Glc => UDP-GlcA => UDP-GalA (M00999)
  UDP-MurNAc biosynthesis, anhMurNAc => UDP-MurNAc (M00996)
  UDP-Galf biosynthesis, UDP-Glc => UDP-Galf (M01004)
  GDP-Man biosynthesis, Fru-6P => GDP-Man (M01000)
